tRNA-uridine 2-thiolation and selenation (bacteria) in Gemmata massiliana
Subsystem of Gemmata_massiliana (AuReMe/HoloInteract), a genome-scale metabolic model of Gemmata massiliana. It holds 3 reactions and 4 genes.

1. cysteine desulfurase (RXN-22700)
   L-cysteine + a [TusA]-L-cysteine => L-alanine + a [TusA sulfur-carrier protein]-S-sulfanyl-L-cysteine  (cytosol)
   Genes: (SOIL9_RS22105) or (SOIL9_RS09605)

2. tRNA uridine-5-carboxymethylaminomethyl(34) synthesis enzyme MnmG (RXN-18710)
   glycine + an oxidized electron carrier + a 2-thiouridine34 in tRNA + GTP + a 5,10-methylenetetrahydrofolate + H2O => a 5-carboxymethylaminomethyl-2-thiouridine34 in tRNA + GDP + phosphate + a 7,8-dihydrofolate + 2 H+ + a reduced two electron carrier  (cytosol)
   Genes: SOIL9_RS20795

3. tRNA 2-thiouridine(34) synthase MnmA (RXN0-2023)
   a uridine34 in tRNA + a [tRNA-uridine 2-sulfurtransferase]-S-sulfanyl-L-cysteine + ATP + a reduced two electron carrier => a 2-thiouridine34 in tRNA + a [tRNA-uridine 2-sulfurtransferase]-L-cysteine + AMP + diphosphate + an oxidized electron carrier + H+  (cytosol)
   Genes: SOIL9_RS40245

Genes: SOIL9_RS20795, SOIL9_RS22105, SOIL9_RS09605, SOIL9_RS40245